One subsystem of Generated by homology with MetaCyc database (JunGeng/Microbiota-D3), a genome-scale metabolic model of Clostridium sp.: 8 reactions and 12 genes.

1. fructose-bisphosphate aldolase;fructose-1,6-bisphosphate aldolase;D-fructose-1,6-bisphosphate D-glyceraldehyde-3-phosphate-lyase (glycerone-phosphate-forming);fructose bisphosphate aldolase;D-fructose 1,6-bisphosphate aldolase, EC 4.1.2.13
   beta-D-fructose 1,6-bisphosphate <=> glycerone phosphate + D-glyceraldehyde 3-phosphate  (system)
   Genes: WP_021944348.1

2. triose phosphate isomerase;D-glyceraldehyde-3-phosphate aldose-ketose-isomerase;triosephosphate isomerase;triose-phosphate isomerase, EC 5.3.1.1
   D-glyceraldehyde 3-phosphate <=> glycerone phosphate  (system)
   Genes: WP_044945023.1

3. 2,3-bisphosphoglycerate-independent phosphoglycerate mutase;2,3-bisphosphoglycerate-dependent phosphoglycerate mutase;cofactor-independent phosphoglycerate mutase, EC 5.4.2.12
   2-phospho-D-glycerate <=> 3-phospho-D-glycerate  (system)
   Genes: WP_008400728.1 or WP_008401771.1

4. enolase;phosphoglycerate enolase;phosphopyruvate hydratase, EC 4.2.1.11
   2-phospho-D-glycerate <=> phosphoenolpyruvate + H2O  (system)
   Genes: WP_044944935.1 or WP_044945806.1

5. pyruvate kinase, EC 2.7.1.40
   ADP + phosphoenolpyruvate + H+ => ATP + pyruvate  (system)
   Genes: WP_008400269.1

6. pyruvate synthase;pyruvate:ferredoxin oxidoreductase;pyruvate ferredoxin oxidoreductase;pyruvate-ferredoxin oxidoreductase, EC 1.2.7.1
   coenzyme A + 2 Oxidized-ferredoxins + pyruvate <=> acetyl-CoA + CO2 + H+ + 2 Reduced-ferredoxins  (system)
   Genes: WP_008402650.1 or WP_008402653.1 or WP_008402654.1

7. pyruvate carboxylase, EC 6.4.1.1
   ATP + hydrogencarbonate + pyruvate => ADP + oxaloacetate + H+ + phosphate  (system)
   Genes: WP_008400767.1

8. phosphohexose isomerase;phosphoglucose isomerase;glucose-6-phosphate isomerase;Glucose-6-phosphate isomerase;glucose 6-phosphate isomerase, EC 5.3.1.9
   D-glucose-6-phosphate <=> beta-D-fructofuranose 6-phosphate  (system)
   Genes: WP_008402430.1

Subsystem: gluconeogenesis II (Methanobacterium thermoautotrophicum)